AGORA2 Helicobacter pylori NQ392: Purine catabolism
Organism: Helicobacter pylori NQ392
10 reactions and 10 genes.
Reactions are grouped by the subsystem they have in other AGORA2 strains.

1. 5-Hydroxyisourate amidohydrolase
   5-Hydroxyisourate + H2O ⇌ 5-Hydroxy-2-oxo-4-ureido-2,5-dihydro-1H-imidazole-5-carboxylate + H+  (cytoplasm)
   Genes: WP_000924866.1 or WP_000406697.1 or HPNQ392_RS02305 or HPNQ392_RS06165

2. Purine nucleoside:orthophosphate ribosyltransferase
   Nebularine + phosphate ⇌ Purine + alpha-D-Ribose 1-phosphate  (cytoplasm)
   Genes: WP_000922936.1 or WP_000187693.1

3. Purine-Nucleoside Phosphorylase (Guanosine), EC 2.4.2.1, 2.4.2.15
   Guanosine + phosphate ⇌ Guanine + alpha-D-Ribose 1-phosphate  (cytoplasm)
   Genes: HPNQ392_RS03445 or WP_000187693.1 or WP_000922936.1 or WP_000453285.1

4. Purine-Nucleoside Phosphorylase (Deoxyguanosine), EC 2.4.2.1, 2.4.2.4
   Deoxyguanosine + phosphate ⇌ 2-Deoxy-D-ribose 1-phosphate + Guanine  (cytoplasm)
   Genes: HPNQ392_RS03445 or WP_000187693.1 or WP_000922936.1

5. Purine-Nucleoside Phosphorylase (Deoxyadenosine), EC 2.4.2.1
   2-deoxyadenosine + phosphate ⇌ 2-Deoxy-D-ribose 1-phosphate + Adenine  (cytoplasm)
   Genes: HPNQ392_RS03445 or WP_000922936.1 or WP_000187693.1

6. Purine-Nucleoside Phosphorylase (Deoxyinosine), EC 2.4.2.1, 2.4.2.4
   Deoxyinosine + phosphate ⇌ 2-Deoxy-D-ribose 1-phosphate + Hypoxanthine  (cytoplasm)
   Genes: HPNQ392_RS03445 or WP_000922936.1 or WP_000187693.1

7. Purine-Nucleoside Phosphorylase (Inosine), EC 2.4.2.1, 2.4.2.15
   Inosine + phosphate ⇌ Hypoxanthine + alpha-D-Ribose 1-phosphate  (cytoplasm)
   Genes: HPNQ392_RS03445 or WP_000187693.1 or WP_000922936.1 or WP_000453285.1

8. 5-Ureido-4-imidazole carboxylate hydrolase
   5-Ureido-4-imidazole carboxylate + H2O + 2 H+ ⇌ 4-Amino-5-imidazolecarboxylic acid + CO2 + Ammonium  (cytoplasm)
   Genes: HPNQ392_RS01335

9. Ureidoglycine aminohydrolase, EC 3.5.3.26
   H2O + Ureidoglycine ⇌ Ammonium + (-)-Ureidoglycolate  (cytoplasm)
   Genes: HPNQ392_RS01335

10. Xanthine phosphoribosyltransferase, reversible, EC 2.4.2.22, 2.4.2.8
   Diphosphate + Xanthosine 5-phosphate ⇌ 5-Phospho-alpha-D-ribose 1-diphosphate + Xanthine  (cytoplasm)
   Genes: HPNQ392_RS05485

Genes: WP_000924866.1, WP_000406697.1, HPNQ392_RS02305, HPNQ392_RS06165, WP_000922936.1, WP_000187693.1, HPNQ392_RS03445, WP_000453285.1, HPNQ392_RS01335, HPNQ392_RS05485